One subsystem of 176279.9 (emmamglass/PATHGENN), a genome-scale metabolic model of Staphylococcus epidermidis RP62A: 27 reactions and 30 genes.
The model file names no subsystems; reactions are grouped by the subsystem or pathway that their identifiers have in BiGG, VMH, KEGG or MetaCyc, so a group may be only a fragment of its pathway.
Gene identifiers with a prefix, such as pru:PRU_2687, appear to be sequence matches in KEGG and can belong to other species.

- Acetyl-CoA + L-Serine ⇌ O-Acetyl-L-serine + CoA in the cytosol. Serine Acetyltransferase (EC 2.3.1.30), encoded by pru:PRU_2687 or ser:SERP0169 or mpl:Mpal_1220.
- H2S + O-Acetyl-L-serine → Acetate + L-Cysteine in the cytosol. Cysteine Synthase (EC 2.5.1.47, 2.5.1.65), encoded by ser:SERP0152 or pfla:Pflav_073950 or stc:str0846.
- H2O + L-Cysteine → H2S + NH3 + Pyruvate + H+ in the cytosol. L-Cysteine Hydrogen-Sulfide-Lyase (Deaminating; Pyruvate-Forming) (EC 4.1.99.1, 4.4.1.1, 4.4.1.28), encoded by fpe:Ferpe_0257 or ser:SERP0036 or ser:SERP0095.
- L-Cystine + H2O ⇌ Thiocysteine + NH3 + Pyruvate in the cytosol. L-Cystine L-Cysteine-Lyase (Deaminating) (EC 4.4.1.1, 4.4.1.8), encoded by fpe:Ferpe_0257 or ser:SERP0036 or ser:SERP0095.
- O-Acetyl-L-homoserine + H2S → Acetate + Homocysteine in the cytosol. O-Acetyl-L-Homoserine:Hydrogen Sulfide S-(3-Amino-3-Carboxypropyl)Transferase (EC 2.5.1.49, 4.2.99.10), encoded by gfe:Gferi_06120.
- Homocysteine + 5-Methyltetrahydrofolate ⇌ L-Methionine + Tetrahydrofolate in the cytosol. 5-Methyltetrahydrofolate:L-homocysteine S-methyltransferase (EC 2.1.1.13), encoded by sagr:SAIL_20510 or daa:AKL17_2636.
- H2O + ATP + L-Methionine → Phosphate + PPi + S-Adenosyl-L-methionine + H+ in the cytosol. Methionine Adenosyltransferase (EC 2.5.1.6), encoded by ser:SERP1352.
- DNA cytosine + S-Adenosyl-L-methionine ⇌ DNA 5-methylcytosine + S-Adenosyl-homocysteine + H+ in the cytosol. DNA (cytosine-5-)-methyltransferase (EC 2.1.1.37), encoded by ser:SERP1523 or ank:AnaeK_3948.
- H2O + S-Adenosyl-homocysteine ⇌ S-Ribosylhomocysteine + Adenine in the cytosol. S-Adenosyl-L-homocysteine homocysteinylribohydrolase (EC 3.2.2.9), encoded by ser:SERP1166.
- 5-Methylthioadenosine + H2O ⇌ 5-Methylthio-D-ribose + Adenine in the cytosol. 5'-methylthioadenosine nucleosidase (EC 3.2.2.16, 3.2.2.9), encoded by ser:SERP1166.
- methylthioribose-1-phosphate + Adenine → Phosphate + 5-Methylthioadenosine in the cytosol. S-Methyl-5'-Thioadenosine:Phosphate S-Methyl-5-Thio-Alpha-D-Ribosyl-Transferase (EC 2.4.2.28), encoded by thef:E1B22_09150.
- S-Ribosylhomocysteine → N-(3-Oxododecanoyl)homoserine lactone + Homocysteine in the cytosol. S-(5-deoxy-D-ribos-5-yl)-L-homocysteine homocysteine-lyase[(4S)-4,5-dihydroxypentan-2,3-dione-forming] (EC 4.4.1.21), encoded by ser:SERP1741.
- Homocysteine + 5-Methyltetrahydropteroyltri-L-glutamate → L-Methionine + Tetrahydropteroyltri-L-glutamate in the cytosol. 5-Methyltetrahydropteroyltriglutamate---Homocysteine S-Methyltransferase (EC 2.1.1.14), encoded by ser:SERP0034.
- 4-methylthio 2-oxobutyrate + L-Glutamate ⇌ 2-Oxoglutarate + L-Methionine in the cytosol. 2-keto-4-methylthiobutyrate transamination (EC 2.6.1.5, 2.6.1.57), encoded by seps:DP17_1062 or mdv:C5Q96_00430.
- L-Cysteate + 2-Oxoglutarate ⇌ 3-Sulfopyruvate + L-Glutamate in the cytosol. L-Cysteate:2-oxoglutarate aminotransferase (EC 2.6.1.1), encoded by got:AXE85_04365.
- 3-Sulfinoalanine + 2-Oxoglutarate ⇌ 3-Sulfinopyruvate + L-Glutamate in the cytosol. 3-Sulfino-L-Alanine:2-Oxoglutarate Aminotransferase (EC 2.6.1.1), encoded by got:AXE85_04365.
- L-Glutamate + Mercaptopyruvate ⇌ 2-Oxoglutarate + L-Cysteine in the cytosol. CGT (EC 2.6.1.1, 2.6.1.3), encoded by got:AXE85_04365.
- L-Cysteine + O-Acetyl-L-homoserine → Acetate + H+ + Cystathionine in the cytosol. O-Acetyl-L-Homoserine Succinate-Lyase (Adding Cysteine) (EC 2.5.1.48), encoded by ser:SERP0037.
- L-Cysteine + O-Succinyl-L-homoserine → Succinate + H+ + (2R)-2-azaniumyl-4-{[(2R)-2-azaniumyl-2-carboxylatoethyl]sulfanyl}butanoate in the cytosol. O-Succinylhomoserine (Thiol)-Lyase (EC 2.5.1.48, 4.2.99.9), encoded by ser:SERP0037.
- (2R)-2-azaniumyl-4-{[(2R)-2-azaniumyl-2-carboxylatoethyl]sulfanyl}butanoate + H2O → NH3 + Pyruvate + Homocysteine in the cytosol. Beta-cystathionase (EC 4.4.1.8), encoded by fpe:Ferpe_0257 or ser:SERP0036.
- (2R)-3-Sulfolactate + NAD ⇌ NADH + H+ + 3-Sulfopyruvate in the cytosol. (R)-2-hydroxyacid:NAD+ oxidoreductase (EC 1.1.1.272, 1.1.1.337), encoded by ser:SERP0347.
- H2O + L-Methionine + trdox ⇌ L-Methionine S-oxide + trdrd in the cytosol. L-methionine:oxidized-thioredoxin S-oxidoreductase (EC 1.8.4.13, 1.8.4.14), encoded by ser:SERP1282.
- 3-Mercaptolactate + NAD ⇌ Mercaptopyruvate + NADH + H+ in the cytosol. 3-Mercaptolactate:NAD+ oxidoreductase (EC 1.1.1.27), encoded by ser:SERP2156.
- L-Serine ⇌ Dehydroalanine + H2O in the cytosol. L-Serine hydro-lyase (deaminating) (EC 4.3.1.17), encoded by ser:SERP2095 or ser:SERP2094.
- L-Homoserine + Succinyl-CoA → CoA + O-Succinyl-L-homoserine in the cytosol. Homoserine O-Succinyltransferase (EC 2.3.1.46), encoded by ssyi:EKG83_28255 or ser:SERP2541.
- O-Succinyl-L-homoserine + H2O → NH3 + Succinate + H+ + 2-Oxobutyrate in the cytosol. METBALT-RXN (EC 2.5.1.48, 4.3.1.-), encoded by ser:SERP0037.
- Acetyl-CoA + L-Homoserine → CoA + O-Acetyl-L-homoserine in the cytosol. Acetyl-CoA:L-homoserine O-acetyltransferase (EC 2.3.1.31), encoded by ssyi:EKG83_28255 or ser:SERP2541.

Subsystem: Cysteine and methionine metabolism